IAI1 (PaulineGHG/aucomana): adeninyl adenosylcobamide biosynthesis from adenosylcobinamide-GDP
Organism: an organism or community that the file does not name
3 reactions and 5 genes.

1. nicotinate-nucleotide dimethylbenzimidazole-P phophoribosyl transferase (RXN-19295)
   β-nicotinate D-ribonucleotide + adenine => H+ + nicotinate + adenine ribotide phosphate  (cytosol)
   Genes: (ECIAI1_1158) or (ECIAI1_2072) or (ECIAI1_1157)

2. cobalamin 5'-phosphate synthase (RXN-19308)
   adenosylcobinamide-GDP + adenine ribotide phosphate => Coα-[α-(adenin-9-yl)]-Coβ-adenosylcobamide 5'-phosphate + GMP + H+  (cytosol)
   Genes: ECIAI1_2073

3. RXN-19310
   Coα-[α-(adenin-9-yl)]-Coβ-adenosylcobamide 5'-phosphate + H2O => Coα-[α-(adenin-7-yl)]-Coβ-adenosylcobamide + phosphate  (cytosol)
   Genes: ECIAI1_0622